07_mko_biomass_model (xinlia/BuildGEM): Cofactor biosynthesis: Thiamine (B1)
Organism: Methylomonas koyamae
4 reactions.
The model file names no subsystems; reactions are grouped by the subsystem or pathway that their identifiers have in BiGG, VMH, KEGG or MetaCyc, so a group may be only a fragment of its pathway.

- Glycine + O2 -> Hydrogen peroxide + Iminoglycine in the cytosol. Glycine oxidase (ThiO), no gene assigned. KEGG R07463.
- Iminoglycine + Thiamine biosynthesis intermediate 5 + 1-deoxy-D-xylulose 5-phosphate -> 2-[(2R,5Z)-2-Carboxy-4-methylthiazol-5(2H)-ylidene]ethyl phosphate + Thiamine biosynthesis intermediate 1 + 2 H2O + H+ in the cytosol. 1-deoxy-D-xylulose 5-phosphate:thiol sulfurtransferase (ThiG), no gene assigned. KEGG R10247.
- 2-[(2R,5Z)-2-Carboxy-4-methylthiazol-5(2H)-ylidene]ethyl phosphate -> 4-Methyl-5-[2-(phosphonooxy)ethyl]-1,3-thiazole-2-carboxylate in the cytosol. Thiazole tautomerase (TenI), no gene assigned. KEGG R09977.
- 2-Methyl-4-amino-5-hydroxymethylpyrimidine diphosphate + 4-Methyl-5-[2-(phosphonooxy)ethyl]-1,3-thiazole-2-carboxylate + 2 H+ -> CO2 + Diphosphate + Thiamin monophosphate in the cytosol. Thiamine-phosphate diphoshorylase, no gene assigned. KEGG R10712.